Bacterial secretion system - Tissierella sp. Yu-01
KEGG pathway tis03070
Organism: Tissierella sp. Yu-01 (Prokaryotes > Bacteria > other Bacillota > Tissierella)
Projected from a reference pathway through KEGG orthologs, so not all of it need apply to this organism.
Class: Environmental Information Processing > Membrane transport

Genes:
  secE (P3962_07900): preprotein translocase subunit SecE [K03073]
  secG (P3962_06525): preprotein translocase subunit SecG [K03075]
  secY (P3962_07730): preprotein translocase subunit SecY [K03076]
  yajC (P3962_04610): preprotein translocase subunit YajC [K03210]
  P3962_11310: YidC/Oxa1 family membrane protein insertase [K03217]
  secA (P3962_13415): preprotein translocase subunit SecA [K03070; EC 7.4.2.8]
  ftsY (P3962_04285): signal recognition particle-docking protein FtsY [K03110]
  ffh (P3962_04275): signal recognition particle protein [K03106; EC 3.6.5.4]
  P3962_05390: twin-arginine translocase TatA/TatE family subunit [K03116]
  tatA (P3962_05410): twin-arginine translocase TatA/TatE family subunit [K03116]
  tatA (P3962_08980): twin-arginine translocase TatA/TatE family subunit [K03116]
  tatC (P3962_08975): twin-arginine translocase subunit TatC [K03118]
